AGORA2 Escherichia coli 07798: Nucleotide salvage pathway
Organism: Escherichia coli 07798
4 reactions and 6 genes.

1. Adenine Phosphoribosyltransferase, EC 2.4.2.7, 2.4.2.8
   Adenine + 5-Phospho-alpha-D-ribose 1-diphosphate => AMP + Diphosphate  (cytosol)
   Genes: WP_001489630.1 or BE42_RS20040

2. Guanine Phosphoribosyltransferase, EC 2.4.2.22, 2.4.2.7, 2.4.2.8
   Guanine + 5-Phospho-alpha-D-ribose 1-diphosphate => GMP + Diphosphate  (cytosol)
   Genes: BE42_RS21690 or BE42_RS20920

3. Hypoxanthine Phosphoribosyltransferase (Hypoxanthine), EC 2.4.2.8
   Hypoxanthine + 5-Phospho-alpha-D-ribose 1-diphosphate => IMP + Diphosphate  (cytosol)
   Genes: BE42_RS21690

4. uracil phosphoribosyltransferase, EC 2.4.2.9
   5-Phospho-alpha-D-ribose 1-diphosphate + uracil => Diphosphate + UMP  (cytosol)
   Genes: unknown gene and (WP_001295473.1 or BE42_RS09070)

Genes: WP_001489630.1, BE42_RS20040, BE42_RS21690, BE42_RS20920, WP_001295473.1, BE42_RS09070